Cardiolipin Biosynthesis CL(22:5(7Z,10Z,13Z,16Z,19Z)/18:1(9Z)/20:5(5Z,8Z,11Z,14Z,17Z)/18:0) (SMP0322790)

Organism: Mus musculus
Category: Metabolite Pathway / Metabolic

Description
Cardiolipin (CL) is an important component of the inner mitochondrial membrane where it constitutes about 20% of the total lipid composition. It is essential for the optimal function of numerous enzymes that are involved in mitochondrial energy metabolism (Wikipedia). Cardiolipin biosynthesis occurs mainly in the mitochondria, but there also exists an alternative synthesis route for CDP-diacylglycerol that takes place in the endoplasmic reticulum. This second route may supplement this pathway. All membrane-localized enzymes are coloured dark green in the image. First, dihydroxyacetone phosphate (or glycerone phosphate) from glycolysis is used by the cytosolic enzyme glycerol-3-phosphate dehydrogenase [NAD(+)] to synthesize sn-glycerol 3-phosphate. Second, the mitochondrial outer membrane enzyme glycerol-3-phosphate acyltransferase esterifies an acyl-group to the sn-1 position of sn-glycerol 3-phosphate to form 1-acyl-sn-glycerol 3-phosphate (lysophosphatidic acid or LPA). Third, the enzyme 1-acyl-sn-glycerol-3-phosphate acyltransferase converts LPA into phosphatidic acid (PA or 1,2-diacyl-sn-glycerol 3-phosphate) by esterifying an acyl-group to the sn-2 position of the glycerol backbone. PA is then transferred to the inner mitochondrial membrane to continue cardiolipin synthesis. Fourth, magnesium-dependent phosphatidate cytidylyltransferase catalyzes the conversion of PA into CDP-diacylglycerol. Fifth, CDP-diacylglycerol--glycerol-3-phosphate 3-phosphatidyltransferase synthesizes phosphatidylglycerophosphate (PGP). Sixth, phosphatidylglycerophosphatase and protein-tyrosine phosphatase dephosphorylates PGP to form phosphatidylglycerol (PG). Last, cardiolipin synthase catalyzes the synthesis of cardiolipin by transferring a phosphatidyl group from a second CDP-diacylglycerol to PG. It requires a divalent metal cation cofactor.

References
PMID 3027100, PMID 3755721, PMID 3015943, PMID 1721057, PMID 16682971, PMID 16141072